47886.11 (emmamglass/ProbioticsAndWomensHealth): Valine, leucine and isoleucine degradation
Organism: Pseudomonas luteola
20 reactions and 31 genes.
The model file names no subsystems; reactions are grouped by the subsystem or pathway that their identifiers have in BiGG, VMH, KEGG or MetaCyc, so a group may be only a fragment of its pathway.
Gene identifiers with a prefix, such as dex:HWD60_13890, appear to be sequence matches in KEGG and can belong to other species.

1. (S)-3-Hydroxyisobutyryl-CoA hydro-lyase, EC 4.2.1.17
   Methacrylyl-CoA + H2O <=> (S)-3-Hydroxyisobutyryl-CoA  (cytosol)
   Genes: dex:HWD60_13890 or malk:MalAC0309_0421 or plul:FOB45_16935 or plul:FOB45_12735 or plul:FOB45_15785 or plul:FOB45_18525

2. Unsaturated Acyl-Coa Hydratase, EC 4.2.1.17
   2-methyl-3-hydroxy-butyryl-CoA <=> Tiglyl-CoA + H2O  (cytosol)
   Genes: dex:HWD60_13890 or malk:MalAC0309_0421 or plul:FOB45_16935 or plul:FOB45_12735 or plul:FOB45_15785 or plul:FOB45_18525

3. Isovaleryl-Coa Dehydrogenase, EC 1.3.8.4, 1.3.99.10, 1.3.99.3
   Isovaleryl-CoA + FAD <=> FADH2 + Dimethylacryloyl-CoA  (cytosol)
   Genes: mee:DA075_21555 or rpt:Rpal_0885 or bme:BMEII0495 or plul:FOB45_15370 or rhq:IM25_17325

4. Enoyl-Coa Hydratase, 3-Hydroxyisovaleryl-Coa Forming, EC 4.2.1.17
   Dimethylacryloyl-CoA + H2O <=> 3-Hydroxyisovaleryl-CoA  (cytosol)
   Genes: dex:HWD60_13890 or malk:MalAC0309_0421 or plul:FOB45_16935 or plul:FOB45_12735 or plul:FOB45_15785 or plul:FOB45_18525

5. Beta-Methylcrotonyl-Coa Carboxylase, EC 6.4.1.4
   ATP + H2CO3 + Dimethylacryloyl-CoA => 3-Methylglutaconyl-CoA + ADP + Phosphate + H+  (cytosol)
   Genes: plul:FOB45_15385 or plul:FOB45_15375

6. Methylglutaconyl-Coa Hydratase, EC 4.2.1.18
   HMG-CoA <=> H2O + 3-Methylglutaconyl-CoA  (cytosol)
   Genes: plul:FOB45_15380

7. 3-Hydroxy-2-methylpropanoate:NAD+ oxidoreductase, EC 1.1.1.31, 1.1.1.35
   (2R)-3-hydroxy-2-methylpropanoate + NAD <=> (2S)-2-methyl-3-oxopropanoate + NADH + H+  (cytosol)
   Genes: nen:NCHU2750_39990 or rhj:HZY79_16025 or cser:CCO03_11935 or bpm:BURPS1710b_0030 or agg:C1N71_08175 or plul:FOB45_18525 or plul:FOB45_15680

8. Methylmalonate-Semialdehyde Dehydrogenase (Acylating), EC 1.2.1.27
   NAD + CoA + (2S)-2-methyl-3-oxopropanoate <=> NADH + CO2 + Propionyl-CoA  (cytosol)
   Genes: plul:FOB45_15685 or plul:FOB45_23840 or plul:FOB45_08790

9. Acetyl-Coa C-Acyltransferase, EC 2.3.1.16, 2.3.1.9
   2-Methylacetoacetyl-CoA + CoA <=> Acetyl-CoA + Propionyl-CoA  (cytosol)
   Genes: plul:FOB45_18520

10. Valine Transaminase, EC 2.6.1.42, 2.6.1.6
   2-Oxoglutarate + L-Valine <=> L-Glutamate + 3-Methyl-2-oxobutanoate  (cytosol)
   Genes: plul:FOB45_21735

11. L-3-Amino-isobutanoate:2-oxoglutarate aminotransferase, EC 2.6.1.22
   L-3-Amino-isobutyrate + 2-Oxoglutarate <=> L-Glutamate + 3-Oxo-2-methylpropanoate  (cytosol)
   Genes: plul:FOB45_24940

12. Isoleucine Transaminase, EC 2.6.1.42
   L-Isoleucine + 2-Oxoglutarate <=> 3MOP + L-Glutamate  (cytosol)
   Genes: plul:FOB45_21735

13. BRANCHED-CHAINAMINOTRANSFERLEU-RXN, EC 2.6.1.42, 2.6.1.6, 2.6.1.67
   L-Leucine + 2-Oxoglutarate <=> 4MOP + L-Glutamate  (cytosol)
   Genes: plul:FOB45_21735

14. 3-methyl-2-oxobutanoate dehydrogenase, 4-Methyl-2-oxopentanoate transforming, EC 1.2.4.4
   TPP + H+ + 4MOP <=> 3-Methyl-1-hydroxybutyl-TPP + CO2  (cytosol)
   Genes: rhr:CKA34_16450

15. 3-methyl-2-oxobutanoate dehydrogenase, 3-Methyl-2-oxopentanoate transforming, EC 1.2.4.4
   TPP + H+ + 3MOP <=> 2-Methyl-1-hydroxybutyl-TPP + CO2  (cytosol)
   Genes: rhr:CKA34_16450

16. (S)-Methylmalonate semialdehyde:NAD+ oxidoreductase, EC 1.2.1.3
   H2O + NAD + 3-Oxo-2-methylpropanoate <=> Methylmalonate + NADH + 2 H+  (cytosol)
   Genes: plul:FOB45_07640 or sld:T261_0279 or plul:FOB45_26515

17. L-Alanine:3-oxopropanoate aminotransferase, EC 2.6.1.18
   L-Alanine + 3-Oxo-2-methylpropanoate <=> L-3-Amino-isobutyrate + Pyruvate  (cytosol)
   Genes: plul:FOB45_23845

18. 3-methyl-2-oxobutanoate dehydrogenase, EC 1.2.4.4
   TPP + H+ + 3-Methyl-2-oxobutanoate <=> CO2 + 2-Methyl-1-hydroxypropyl-TPP  (cytosol)
   Genes: rhr:CKA34_16450

19. 3-methyl-2-oxobutanoate dehydrogenase, 2-Methyl-1-hydroxypropyl-ThPP transforming, EC 1.2.4.4
   2-Methyl-1-hydroxypropyl-TPP + Lipoamide <=> TPP + S-(2-Methylpropionyl)-dihydrolipoamide  (cytosol)
   Genes: rhr:CKA34_16450

20. (2S,3S)-3-hydroxy-2-methylbutanoyl-CoA:NAD+ oxidoreductase, EC 1.1.1.178, 1.1.1.35
   NAD + 2-methyl-3-hydroxy-butyryl-CoA <=> NADH + H+ + 2-Methylacetoacetyl-CoA  (cytosol)
   Genes: plul:FOB45_18525

Genes: dex:HWD60_13890, malk:MalAC0309_0421, plul:FOB45_16935, plul:FOB45_12735, plul:FOB45_15785, plul:FOB45_18525, mee:DA075_21555, rpt:Rpal_0885, bme:BMEII0495, plul:FOB45_15370, rhq:IM25_17325, nen:NCHU2750_39990, rhj:HZY79_16025, cser:CCO03_11935, bpm:BURPS1710b_0030, agg:C1N71_08175, plul:FOB45_15680, plul:FOB45_15685, plul:FOB45_23840, plul:FOB45_08790, plul:FOB45_07640, sld:T261_0279, plul:FOB45_26515, plul:FOB45_15385, plul:FOB45_15375, plul:FOB45_24940, plul:FOB45_15380, plul:FOB45_18520, plul:FOB45_21735, plul:FOB45_23845, rhr:CKA34_16450